pcYeast (hongzhonglu/Unified_Yeast_GEMs_Database): Reactions with no subsystem (part 17 of 154)
Organism: Saccharomyces cerevisiae S288C
16594 reactions and 677 genes.

1660. biosynthesis of YDL142C Peptide (YDL142C_translation)
   1220 H2O + 652 ATP + 568 GTP + 9 Ala-tRNA(GCA) + 3 Ala-tRNA(GCC) + 2 Ala-tRNA(GCG) + 4 Ala-tRNA(GCU) + 7 Arg-tRNA(AGA) + Arg-tRNA(CGU) + 4 Asn-tRNA(AAC) + 7 Asn-tRNA(AAU) + Asp-tRNA(GAC) + 9 Asp-tRNA(GAU) + 5 Gln-tRNA(CAA) + 2 Gln-tRNA(CAG) + 4 Glu-tRNA(GAA) + 5 Glu-tRNA(GAG) + 3 Gly-tRNA(GGC) + 3 Gly-tRNA(GGG) + 3 Gly-tRNA(GGU) + 2 His-tRNA(CAU) + 11 Ile-tRNA(AUA) + 3 Ile-tRNA(AUC) + 10 Ile-tRNA(AUU) + 4 Leu-tRNA(CUA) + 4 Leu-tRNA(CUC) + 2 Leu-tRNA(CUG) + 6 Leu-tRNA(CUU) + 15 Leu-tRNA(UUA) + 7 Leu-tRNA(UUG) + 12 Lys-tRNA(AAA) + 6 Lys-tRNA(AAG) + Met1-tRNA(AUG1) + 5 Met2-tRNA(AUG) + 5 Phe-tRNA(UUC) + 10 Phe-tRNA(UUU) + 4 Pro-tRNA(CCA) + 4 Pro-tRNA(CCC) + 4 Pro-tRNA(CCU) + 6 Ser-tRNA(AGC) + 4 Ser-tRNA(UCA) + 6 Ser-tRNA(UCC) + 3 Ser-tRNA(UCU) + 4 Thr-tRNA(ACA) + 7 Thr-tRNA(ACC) + 8 Thr-tRNA(ACU) + 3 Trp-tRNA(UGG) + 3 Tyr-tRNA(UAC) + 12 Tyr-tRNA(UAU) + 8 Val-tRNA(GUA) + Val-tRNA(GUC) + 4 Val-tRNA(GUG) + Val-tRNA(GUU) + 3 Arg-tRNA(AGG) + 2 Arg-tRNA(CGC) + Arg-tRNA(CGG) + Cys-tRNA(UGC) + 2 Cys-tRNA(UGU) + 6 Gly-tRNA(GGA) + 4 Pro-tRNA(CCG) + 2 Ser-tRNA(AGU) + 3 Thr-tRNA(ACG) + 2 Arg-tRNA(CGA) => 1220 H+ + 1220 phosphate + 652 ADP + 568 GDP + 12 tRNA(AAA) + 4 tRNA(AAC) + 6 tRNA(AAG) + 7 tRNA(AAU) + 4 tRNA(ACA) + 7 tRNA(ACC) + 8 tRNA(ACU) + 7 tRNA(AGA) + 6 tRNA(AGC) + 11 tRNA(AUA) + 3 tRNA(AUC) + 5 tRNA(AUG) + tRNA(AUG1) + 10 tRNA(AUU) + 5 tRNA(CAA) + 2 tRNA(CAG) + 2 tRNA(CAU) + 4 tRNA(CCA) + 4 tRNA(CCC) + 4 tRNA(CCU) + tRNA(CGU) + 4 tRNA(CUA) + 4 tRNA(CUC) + 2 tRNA(CUG) + 6 tRNA(CUU) + 4 tRNA(GAA) + tRNA(GAC) + 5 tRNA(GAG) + 9 tRNA(GAU) + 9 tRNA(GCA) + 3 tRNA(GCC) + 2 tRNA(GCG) + 4 tRNA(GCU) + 3 tRNA(GGC) + 3 tRNA(GGG) + 3 tRNA(GGU) + 8 tRNA(GUA) + tRNA(GUC) + 4 tRNA(GUG) + tRNA(GUU) + 3 tRNA(UAC) + 12 tRNA(UAU) + 4 tRNA(UCA) + 6 tRNA(UCC) + 3 tRNA(UCU) + 3 tRNA(UGG) + 15 tRNA(UUA) + 5 tRNA(UUC) + 7 tRNA(UUG) + 10 tRNA(UUU) + 3 tRNA(ACG) + 3 tRNA(AGG) + 2 tRNA(AGU) + 4 tRNA(CCG) + 2 tRNA(CGC) + tRNA(CGG) + 6 tRNA(GGA) + tRNA(UGC) + 2 tRNA(UGU) + 2 tRNA(CGA) + YDL142C_peptide  (cytoplasm)
   Genes: Ribosome

1661. biosynthesis of YDL168W Peptide (YDL168W_translation)
   1620 H2O + 846 ATP + 774 GTP + 3 Ala-tRNA(GCA) + 12 Ala-tRNA(GCC) + 6 Ala-tRNA(GCG) + 17 Ala-tRNA(GCU) + 7 Arg-tRNA(AGA) + Arg-tRNA(CGU) + 3 Asn-tRNA(AAC) + 6 Asn-tRNA(AAU) + 4 Asp-tRNA(GAC) + 21 Asp-tRNA(GAU) + 9 Gln-tRNA(CAA) + Gln-tRNA(CAG) + 21 Glu-tRNA(GAA) + Glu-tRNA(GAG) + 10 Gly-tRNA(GGC) + 5 Gly-tRNA(GGG) + 25 Gly-tRNA(GGU) + 4 His-tRNA(CAC) + 5 His-tRNA(CAU) + 3 Ile-tRNA(AUA) + 11 Ile-tRNA(AUC) + 13 Ile-tRNA(AUU) + Leu-tRNA(CUC) + 4 Leu-tRNA(CUG) + 2 Leu-tRNA(CUU) + 9 Leu-tRNA(UUA) + 6 Leu-tRNA(UUG) + 22 Lys-tRNA(AAA) + 11 Lys-tRNA(AAG) + Met1-tRNA(AUG1) + 5 Met2-tRNA(AUG) + 5 Phe-tRNA(UUC) + 11 Phe-tRNA(UUU) + 5 Pro-tRNA(CCA) + 2 Pro-tRNA(CCC) + 4 Pro-tRNA(CCU) + Ser-tRNA(UCA) + 5 Ser-tRNA(UCC) + 10 Ser-tRNA(UCU) + 4 Thr-tRNA(ACA) + 5 Thr-tRNA(ACC) + 18 Thr-tRNA(ACU) + 2 Trp-tRNA(UGG) + 3 Tyr-tRNA(UAC) + 5 Tyr-tRNA(UAU) + 8 Val-tRNA(GUA) + 5 Val-tRNA(GUC) + 6 Val-tRNA(GUG) + 13 Val-tRNA(GUU) + 3 Arg-tRNA(AGG) + 6 Cys-tRNA(UGC) + 9 Cys-tRNA(UGU) + 3 Gly-tRNA(GGA) + Pro-tRNA(CCG) + Ser-tRNA(AGU) + 2 Thr-tRNA(ACG) => 1620 H+ + 1620 phosphate + 846 ADP + 774 GDP + 22 tRNA(AAA) + 3 tRNA(AAC) + 11 tRNA(AAG) + 6 tRNA(AAU) + 4 tRNA(ACA) + 5 tRNA(ACC) + 18 tRNA(ACU) + 7 tRNA(AGA) + 3 tRNA(AUA) + 11 tRNA(AUC) + 5 tRNA(AUG) + tRNA(AUG1) + 13 tRNA(AUU) + 9 tRNA(CAA) + 4 tRNA(CAC) + tRNA(CAG) + 5 tRNA(CAU) + 5 tRNA(CCA) + 2 tRNA(CCC) + 4 tRNA(CCU) + tRNA(CGU) + tRNA(CUC) + 4 tRNA(CUG) + 2 tRNA(CUU) + 21 tRNA(GAA) + 4 tRNA(GAC) + tRNA(GAG) + 21 tRNA(GAU) + 3 tRNA(GCA) + 12 tRNA(GCC) + 6 tRNA(GCG) + 17 tRNA(GCU) + 10 tRNA(GGC) + 5 tRNA(GGG) + 25 tRNA(GGU) + 8 tRNA(GUA) + 5 tRNA(GUC) + 6 tRNA(GUG) + 13 tRNA(GUU) + 3 tRNA(UAC) + 5 tRNA(UAU) + tRNA(UCA) + 5 tRNA(UCC) + 10 tRNA(UCU) + 2 tRNA(UGG) + 9 tRNA(UUA) + 5 tRNA(UUC) + 6 tRNA(UUG) + 11 tRNA(UUU) + 2 tRNA(ACG) + 3 tRNA(AGG) + tRNA(AGU) + tRNA(CCG) + 3 tRNA(GGA) + 6 tRNA(UGC) + 9 tRNA(UGU) + YDL168W_peptide  (cytoplasm)
   Genes: Ribosome

1662. YDL168W folding (YDL168W_folding_cytoplasm)
   YDL168W_peptide => YDL168W_folding  (cytoplasm)

1663. YDL168W Misfolding (YDL168W_misfolding_cytoplasm)
   YDL168W_folding => YDL168W_misfolding  (cytoplasm)

1664. YDL168W refolding (YDL168W_refolding_cytoplasm)
   YDL168W_misfolding => YDL168W_folding  (cytoplasm)

1665. YDL168W complex formation from its foldings (YDL168W_complex_formation_cytoplasm)
   YDL168W_folding => YDL168W_complex  (cytoplasm)

1666. YDL168W complex degradation_cytoplasm (YDL168W_complex_degradation_cytoplasm)
   YDL168W_complex => YDL168W_subunit  (cytoplasm)

1667. degradation of YDL168W Peptide (YDL168W_subunit_degradation)
   501 H2O + 501 ATP + YDL168W_subunit => 501 H+ + 501 phosphate + 22 L-glutamate + 6 L-methionine + 38 L-alanine + 10 L-glutamine + 501 ADP + 25 L-aspartate + 43 L-glycine + 11 L-arginine + 9 L-asparagine + 17 L-serine + 15 L-cysteine + 9 L-histidine + 27 L-isoleucine + 12 L-proline + 29 L-threonine + 2 L-tryptophan + 8 L-tyrosine + 22 L-leucine + 33 L-lysine + 16 L-phenylalanine + 32 L-valine  (cytoplasm)
   Genes: Proteasome

1668. YDL168W Misfolding degradation (YDL168W_degradation_misfolding_cytoplasm)
   YDL168W_misfolding => YDL168W_subunit  (cytoplasm)

1669. YBR299W Misfolding degradation (YBR299W_degradation_misfolding_cytoplasm)
   YBR299W_misfolding => YBR299W_subunit  (cytoplasm)

1670. YBR298C Misfolding degradation (YBR298C_degradation_misfolding_cytoplasm)
   YBR298C_misfolding => YBR298C_subunit  (cytoplasm)

1671. YBR296C Misfolding degradation (YBR296C_degradation_misfolding_cytoplasm)
   YBR296C_misfolding => YBR296C_subunit  (cytoplasm)

1672. YBR294W Misfolding degradation (YBR294W_degradation_misfolding_cytoplasm)
   YBR294W_misfolding => YBR294W_subunit  (cytoplasm)

1673. YBR249C Misfolding degradation (YBR249C_degradation_misfolding_cytoplasm)
   YBR249C_misfolding => YBR249C_subunit  (cytoplasm)

1674. biosynthesis of YCL035C Peptide (YCL035C_translation)
   528 H2O + 306 ATP + 222 GTP + 5 Ala-tRNA(GCA) + Ala-tRNA(GCC) + Ala-tRNA(GCG) + Ala-tRNA(GCU) + Arg-tRNA(AGA) + 4 Asn-tRNA(AAC) + 4 Asn-tRNA(AAU) + 5 Asp-tRNA(GAC) + 3 Gln-tRNA(CAA) + 2 Gln-tRNA(CAG) + 8 Glu-tRNA(GAA) + 4 Glu-tRNA(GAG) + 3 Gly-tRNA(GGC) + 2 Gly-tRNA(GGU) + His-tRNA(CAC) + 2 His-tRNA(CAU) + 3 Ile-tRNA(AUC) + 6 Ile-tRNA(AUU) + Leu-tRNA(CUA) + Leu-tRNA(CUG) + 3 Leu-tRNA(CUU) + 3 Leu-tRNA(UUA) + 6 Leu-tRNA(UUG) + 3 Lys-tRNA(AAA) + 5 Lys-tRNA(AAG) + Met1-tRNA(AUG1) + Met2-tRNA(AUG) + Phe-tRNA(UUC) + Phe-tRNA(UUU) + 2 Pro-tRNA(CCA) + Pro-tRNA(CCC) + Pro-tRNA(CCU) + 2 Ser-tRNA(UCC) + Ser-tRNA(UCU) + Thr-tRNA(ACC) + 2 Thr-tRNA(ACU) + 2 Tyr-tRNA(UAC) + 2 Tyr-tRNA(UAU) + Val-tRNA(GUA) + 2 Val-tRNA(GUC) + Val-tRNA(GUG) + 3 Val-tRNA(GUU) + 2 Arg-tRNA(AGG) + Cys-tRNA(UGC) + Cys-tRNA(UGU) + Gly-tRNA(GGA) + 2 Thr-tRNA(ACG) => 528 H+ + 528 phosphate + 306 ADP + 222 GDP + 3 tRNA(AAA) + 4 tRNA(AAC) + 5 tRNA(AAG) + 4 tRNA(AAU) + tRNA(ACC) + 2 tRNA(ACU) + tRNA(AGA) + 3 tRNA(AUC) + tRNA(AUG) + tRNA(AUG1) + 6 tRNA(AUU) + 3 tRNA(CAA) + tRNA(CAC) + 2 tRNA(CAG) + 2 tRNA(CAU) + 2 tRNA(CCA) + tRNA(CCC) + tRNA(CCU) + tRNA(CUA) + tRNA(CUG) + 3 tRNA(CUU) + 8 tRNA(GAA) + 5 tRNA(GAC) + 4 tRNA(GAG) + 5 tRNA(GCA) + tRNA(GCC) + tRNA(GCG) + tRNA(GCU) + 3 tRNA(GGC) + 2 tRNA(GGU) + tRNA(GUA) + 2 tRNA(GUC) + tRNA(GUG) + 3 tRNA(GUU) + 2 tRNA(UAC) + 2 tRNA(UAU) + 2 tRNA(UCC) + tRNA(UCU) + 3 tRNA(UUA) + tRNA(UUC) + 6 tRNA(UUG) + tRNA(UUU) + 2 tRNA(ACG) + 2 tRNA(AGG) + tRNA(GGA) + tRNA(UGC) + tRNA(UGU) + YCL035C_peptide  (cytoplasm)
   Genes: Ribosome

1675. YCL035C folding (YCL035C_folding_cytoplasm)
   YCL035C_peptide => YCL035C_folding  (cytoplasm)

1676. YCL035C Misfolding (YCL035C_misfolding_cytoplasm)
   YCL035C_folding => YCL035C_misfolding  (cytoplasm)

1677. YCL035C refolding (YCL035C_refolding_cytoplasm)
   YCL035C_misfolding => YCL035C_folding  (cytoplasm)

1678. YCL035C_YPL091W complex formation from its foldings (YCL035C_YPL091W_complex_formation_cytoplasm)
   YCL035C_folding + YPL091W_folding => YCL035C YPL091W complex  (cytoplasm)

1679. YCL035C_YPL091W complex degradation_cytoplasm (YCL035C_YPL091W_complex_degradation_cytoplasm)
   YCL035C YPL091W complex => YCL035C_subunit + YPL091W_subunit  (cytoplasm)

1680. degradation of YCL035C Peptide (YCL035C_subunit_degradation)
   143 H2O + 143 ATP + YCL035C_subunit => 143 H+ + 143 phosphate + 12 L-glutamate + 2 L-methionine + 8 L-alanine + 5 L-glutamine + 143 ADP + 5 L-aspartate + 6 L-glycine + 3 L-arginine + 8 L-asparagine + 3 L-serine + 2 L-cysteine + 3 L-histidine + 9 L-isoleucine + 4 L-proline + 5 L-threonine + 4 L-tyrosine + 14 L-leucine + 8 L-lysine + 2 L-phenylalanine + 7 L-valine  (cytoplasm)
   Genes: Proteasome

1681. degradation of YPL091W Peptide (YPL091W_subunit_degradation)
   627 H2O + 627 ATP + YPL091W_subunit => 627 H+ + 627 phosphate + 35 L-glutamate + 9 L-methionine + 33 L-alanine + 11 L-glutamine + 627 ADP + 24 L-aspartate + 43 L-glycine + 18 L-arginine + 28 L-asparagine + 29 L-serine + 5 L-cysteine + 15 L-histidine + 32 L-isoleucine + 14 L-proline + 26 L-threonine + 4 L-tryptophan + 19 L-tyrosine + 34 L-leucine + 42 L-lysine + 17 L-phenylalanine + 45 L-valine  (cytoplasm)
   Genes: Proteasome

1682. YCL035C complex formation from its foldings (YCL035C_complex_formation_cytoplasm)
   YCL035C_folding => YCL035C_complex  (cytoplasm)

1683. YCL035C complex degradation_cytoplasm (YCL035C_complex_degradation_cytoplasm)
   YCL035C_complex => YCL035C_subunit  (cytoplasm)

1684. YCL035C Misfolding degradation (YCL035C_degradation_misfolding_cytoplasm)
   YCL035C_misfolding => YCL035C_subunit  (cytoplasm)

1685. biosynthesis of YDL067C Peptide (YDL067C_translation)
   298 H2O + 178 ATP + 120 GTP + Ala-tRNA(GCA) + Ala-tRNA(GCC) + 2 Ala-tRNA(GCU) + 3 Arg-tRNA(AGA) + 2 Asn-tRNA(AAC) + Asp-tRNA(GAC) + Asp-tRNA(GAU) + Gln-tRNA(CAA) + 4 Glu-tRNA(GAG) + 2 Gly-tRNA(GGG) + 2 Gly-tRNA(GGU) + His-tRNA(CAC) + 3 Ile-tRNA(AUC) + 3 Ile-tRNA(AUU) + Leu-tRNA(CUA) + 2 Leu-tRNA(CUC) + Lys-tRNA(AAA) + 5 Lys-tRNA(AAG) + Met1-tRNA(AUG1) + 3 Met2-tRNA(AUG) + 3 Phe-tRNA(UUC) + Pro-tRNA(CCA) + Ser-tRNA(UCC) + Ser-tRNA(UCU) + 2 Thr-tRNA(ACU) + 3 Trp-tRNA(UGG) + 2 Tyr-tRNA(UAC) + 3 Val-tRNA(GUC) + Arg-tRNA(AGG) + Gly-tRNA(GGA) + Thr-tRNA(ACG) => 298 H+ + 298 phosphate + 178 ADP + 120 GDP + tRNA(AAA) + 2 tRNA(AAC) + 5 tRNA(AAG) + 2 tRNA(ACU) + 3 tRNA(AGA) + 3 tRNA(AUC) + 3 tRNA(AUG) + tRNA(AUG1) + 3 tRNA(AUU) + tRNA(CAA) + tRNA(CAC) + tRNA(CCA) + tRNA(CUA) + 2 tRNA(CUC) + tRNA(GAC) + 4 tRNA(GAG) + tRNA(GAU) + tRNA(GCA) + tRNA(GCC) + 2 tRNA(GCU) + 2 tRNA(GGG) + 2 tRNA(GGU) + 3 tRNA(GUC) + 2 tRNA(UAC) + tRNA(UCC) + tRNA(UCU) + 3 tRNA(UGG) + 3 tRNA(UUC) + tRNA(ACG) + tRNA(AGG) + tRNA(GGA) + YDL067C_peptide  (cytoplasm)
   Genes: Ribosome

1686. YBR252W Misfolding degradation (YBR252W_degradation_misfolding_cytoplasm)
   YBR252W_misfolding => YBR252W_subunit  (cytoplasm)

1687. r_0547_forward
   H+ + NADPH + L-aspartate 4-semialdehyde => NADP(+) + L-homoserine  (cytoplasm)
   Genes: HOM6 [YJR139C]

1688. YBR248C Misfolding degradation (YBR248C_degradation_misfolding_cytoplasm)
   YBR248C_misfolding => YBR248C_subunit  (cytoplasm)

1689. biosynthesis of YCR024C-A Peptide (YCR024CA_translation)
   468 H2O + 386 ATP + 82 GTP + Ala-tRNA(GCC) + 3 Ala-tRNA(GCU) + 4 Arg-tRNA(AGA) + 3 Gln-tRNA(CAA) + 3 Gly-tRNA(GGU) + Ile-tRNA(AUC) + 6 Ile-tRNA(AUU) + 2 Leu-tRNA(UUA) + 3 Leu-tRNA(UUG) + Lys-tRNA(AAA) + Met1-tRNA(AUG1) + 2 Phe-tRNA(UUC) + Pro-tRNA(CCA) + Thr-tRNA(ACC) + Thr-tRNA(ACU) + Trp-tRNA(UGG) + Tyr-tRNA(UAC) + Val-tRNA(GUC) + 2 Val-tRNA(GUU) + Cys-tRNA(UGU) + Gly-tRNA(GGA) => 468 H+ + 468 phosphate + 386 ADP + 82 GDP + tRNA(AAA) + tRNA(ACC) + tRNA(ACU) + 4 tRNA(AGA) + tRNA(AUC) + tRNA(AUG1) + 6 tRNA(AUU) + 3 tRNA(CAA) + tRNA(CCA) + tRNA(GCC) + 3 tRNA(GCU) + 3 tRNA(GGU) + tRNA(GUC) + 2 tRNA(GUU) + tRNA(UAC) + tRNA(UGG) + 2 tRNA(UUA) + 2 tRNA(UUC) + 3 tRNA(UUG) + tRNA(GGA) + tRNA(UGU) + YCR024C-A_peptide  (cytoplasm)
   Genes: Ribosome

1690. YCR024C-A folding (YCR024CA_folding_cytoplasm)
   YCR024C-A_peptide => YCR024C-A_folding  (cytoplasm)

1691. YCR024C-A Misfolding (YCR024CA_misfolding_cytoplasm)
   YCR024C-A_folding => YCR024C-A_misfolding  (cytoplasm)

1692. YCR024C-A refolding (YCR024CA_refolding_cytoplasm)
   YCR024C-A_misfolding => YCR024C-A_folding  (cytoplasm)

1693. YCR024C-A_YEL017C-A_YGL008C complex formation from its foldings (YCR024CA_YEL017CA_YGL008C_complex_formation_cytoplasm)
   YCR024C-A_folding + YEL017C-A_folding + YGL008C_folding => YCR024C-A YEL017C-A YGL008C complex  (cytoplasm)

1694. YCR024C-A_YEL017C-A_YGL008C complex degradation_cytoplasm (YCR024CA_YEL017CA_YGL008C_complex_degradation_cytoplasm)
   YCR024C-A YEL017C-A YGL008C complex => YCR024C-A_subunit + YEL017C-A_subunit + YGL008C_subunit  (cytoplasm)

1695. degradation of YCR024C-A Peptide (YCR024CA_subunit_degradation)
   52 H2O + 52 ATP + YCR024C-A_subunit => 52 H+ + 52 phosphate + L-methionine + 4 L-alanine + 3 L-glutamine + 52 ADP + 4 L-glycine + 4 L-arginine + L-cysteine + 7 L-isoleucine + L-proline + 2 L-threonine + L-tryptophan + L-tyrosine + 5 L-leucine + L-lysine + 2 L-phenylalanine + 3 L-valine  (cytoplasm)
   Genes: Proteasome

1696. degradation of YEL017C-A Peptide (YEL017CA_subunit_degradation)
   55 H2O + 55 ATP + YEL017C-A_subunit => 55 H+ + 55 phosphate + 2 L-methionine + 3 L-alanine + 3 L-glutamine + 55 ADP + 4 L-glycine + 4 L-arginine + 2 L-serine + L-cysteine + 7 L-isoleucine + L-proline + 2 L-threonine + L-tryptophan + L-tyrosine + 6 L-leucine + L-lysine + 2 L-phenylalanine + 3 L-valine  (cytoplasm)
   Genes: Proteasome

1697. degradation of YGL008C Peptide (YGL008C_subunit_degradation)
   1193 H2O + 1193 ATP + YGL008C_subunit => 1193 H+ + 1193 phosphate + 54 L-glutamate + 24 L-methionine + 90 L-alanine + 27 L-glutamine + 1193 ADP + 59 L-aspartate + 76 L-glycine + 33 L-arginine + 26 L-asparagine + 59 L-serine + 9 L-cysteine + 14 L-histidine + 64 L-isoleucine + 36 L-proline + 57 L-threonine + 15 L-tryptophan + 22 L-tyrosine + 86 L-leucine + 48 L-lysine + 38 L-phenylalanine + 81 L-valine  (cytoplasm)
   Genes: Proteasome

1698. YCR024C-A_YEL017C-A_YPL036W complex formation from its foldings (YCR024CA_YEL017CA_YPL036W_complex_formation_cytoplasm)
   YCR024C-A_folding + YEL017C-A_folding + YPL036W_folding => YCR024C-A YEL017C-A YPL036W complex  (cytoplasm)

1699. YCR024C-A_YEL017C-A_YPL036W complex degradation_cytoplasm (YCR024CA_YEL017CA_YPL036W_complex_degradation_cytoplasm)
   YCR024C-A YEL017C-A YPL036W complex => YCR024C-A_subunit + YEL017C-A_subunit + YPL036W_subunit  (cytoplasm)

1700. degradation of YPL036W Peptide (YPL036W_subunit_degradation)
   1231 H2O + 1231 ATP + YPL036W_subunit => 1231 H+ + 1231 phosphate + 61 L-glutamate + 22 L-methionine + 103 L-alanine + 26 L-glutamine + 1231 ADP + 53 L-aspartate + 76 L-glycine + 34 L-arginine + 31 L-asparagine + 71 L-serine + 9 L-cysteine + 13 L-histidine + 69 L-isoleucine + 34 L-proline + 56 L-threonine + 15 L-tryptophan + 23 L-tyrosine + 89 L-leucine + 46 L-lysine + 37 L-phenylalanine + 79 L-valine  (cytoplasm)
   Genes: Proteasome

1701. YCR024C-A Misfolding degradation (YCR024CA_degradation_misfolding_cytoplasm)
   YCR024C-A_misfolding => YCR024C-A_subunit  (cytoplasm)

1702. YBR244W Misfolding degradation (YBR244W_degradation_misfolding_cytoplasm)
   YBR244W_misfolding => YBR244W_subunit  (cytoplasm)

1703. YBR218C Misfolding degradation (YBR218C_degradation_misfolding_cytoplasm)
   YBR218C_misfolding => YBR218C_subunit  (cytoplasm)

1704. YBR196C Misfolding degradation (YBR196C_degradation_misfolding_cytoplasm)
   YBR196C_misfolding => YBR196C_subunit  (cytoplasm)

1705. YBR213W Misfolding degradation (YBR213W_degradation_misfolding_cytoplasm)
   YBR213W_misfolding => YBR213W_subunit  (cytoplasm)

1706. r_0883_forward
   3'-phospho-5'-adenylyl sulfate + TRX1 => 2 H+ + adenosine 3',5'-bismonophosphate + TRX1 disulphide + sulphite  (cytoplasm)
   Genes: YLR043C:YPR167C

1707. r_0970_forward
   ATP + TRX1 => H2O + dATP + TRX1 disulphide  (cytoplasm)
   Genes: TRX2 [YGR209C]

1708. r_0972_forward
   GTP + TRX1 => H2O + TRX1 disulphide + dGTP  (cytoplasm)
   Genes: TRX2 [YGR209C]

1709. r_1975_forward
   H2O + dGTP => H+ + phosphate + dGDP  (cytoplasm)

1710. r_0330_reverse
   ADP + dGDP => ATP + dGMP  (cytoplasm)
   Genes: GUK1 [YDR454C]

1711. r_0330_forward
   ATP + dGMP => ADP + dGDP  (cytoplasm)
   Genes: GUK1 [YDR454C]

1712. r_0798_forward
   ATP + dGDP => ADP + dGTP  (cytoplasm)
   Genes: YNK1 [YKL067W]

1713. r_1974_forward
   H2O + dGDP => H+ + phosphate + dGMP  (cytoplasm)

1714. r_1616_forward
   H2O + dGMP => phosphate + 2'-deoxyguanosine  (cytoplasm)

1715. r_0974_forward
   ADP + TRX1 => H2O + dADP + TRX1 disulphide  (cytoplasm)
   Genes: RNR1 [YER070W]

1716. r_0796_forward
   ATP + dADP => ADP + dATP  (cytoplasm)
   Genes: YNK1 [YKL067W]

1717. r_1725_forward
   H+ + H2O + dADP => ammonium + dIDP  (cytoplasm)

1718. r_1729_reverse
   ADP + dADP => dAMP + ATP  (cytoplasm)

1719. r_1614_forward
   H2O + dAMP => phosphate + 2'-deoxyadenosine  (cytoplasm)

1720. r_0328_forward
   H+ + H2O + 2'-deoxyadenosine => ammonium + 2'-deoxyinosine  (cytoplasm)
   Genes: AAH1 [YNL141W]

1721. r_1729_forward
   dAMP + ATP => ADP + dADP  (cytoplasm)

1722. r_0974_forward
   ADP + TRX1 => H2O + dADP + TRX1 disulphide  (cytoplasm)
   Genes: RNR4 [YGR180C]

1723. r_0974_forward
   ADP + TRX1 => H2O + dADP + TRX1 disulphide  (cytoplasm)
   Genes: RNR3 [YIL066C]

1724. r_0974_forward
   ADP + TRX1 => H2O + dADP + TRX1 disulphide  (cytoplasm)
   Genes: RNR2 [YJL026W]

1725. r_0978_forward
   GDP + TRX1 => H2O + dGDP + TRX1 disulphide  (cytoplasm)
   Genes: RNR1 [YER070W]

1726. r_0978_forward
   GDP + TRX1 => H2O + dGDP + TRX1 disulphide  (cytoplasm)
   Genes: RNR4 [YGR180C]

1727. r_0978_forward
   GDP + TRX1 => H2O + dGDP + TRX1 disulphide  (cytoplasm)
   Genes: RNR3 [YIL066C]

1728. r_0978_forward
   GDP + TRX1 => H2O + dGDP + TRX1 disulphide  (cytoplasm)
   Genes: RNR2 [YJL026W]

1729. r_2305_reverse
   isocitrate => H2O + cis-aconitate  (cytoplasm)
   Genes: ACO1 [YLR304C]

1730. r_0303_reverse
   H2O + cis-aconitate => citrate  (cytoplasm)
   Genes: ACO1 [YLR304C]

1731. r_0303_forward
   citrate => H2O + cis-aconitate  (cytoplasm)
   Genes: ACO1 [YLR304C]

1732. r_1009_forward
   cis-aconitate => trans-aconitate  (cytoplasm)

1733. r_1009_reverse
   trans-aconitate => cis-aconitate  (cytoplasm)

1734. r_2305_forward
   H2O + cis-aconitate => isocitrate  (cytoplasm)
   Genes: ACO1 [YLR304C]

1735. r_0537_forward
   H2O + L-histidinol phosphate => phosphate + L-histidinol  (cytoplasm)
   Genes: HIS2 [YFR025C]

1736. r_0536_forward
   2 NAD + H2O + L-histidinol => 3 H+ + 2 NADH + L-histidine  (cytoplasm)
   Genes: HIS4 [YCL030C]

1737. r_2113_forward
   kynurenic acid => quinaldic acid  (cytoplasm)

1738. tRNA_Gln_TTG_CAA_m5U_54
   S-adenosyl-L-methionine + tRNA Gln TTG CAA transcript D 16 D 17 D 20 Y 38 m5C 48 Y 55 CCA Y 32 ncm5U 34 cm5U 34 mcm5U 34 mcm5s2U 34 => H+ + S-adenosyl-L-homocysteine + tRNA Gln TTG CAA transcript D 16 D 17 D 20 Y 38 m5C 48 Y 55 CCA Y 32 ncm5U 34 cm5U 34 mcm5U 34 mcm5s2U 34 m5U 54  (cytoplasm)

1739. r_0335_forward
   CO2 + ATP + 7,8-diaminononanoate => 3 H+ + phosphate + ADP + dethiobiotin  (cytoplasm)
   Genes: BIO4 [YNR057C]

1740. r_0229_forward
   dethiobiotin + polysulphur => 2 H+ + biotin  (cytoplasm)
   Genes: BIO2 [YGR286C]

1741. r_0229_reverse
   2 H+ + biotin => dethiobiotin + polysulphur  (cytoplasm)
   Genes: BIO2 [YGR286C]

1742. r_0335_reverse
   3 H+ + phosphate + ADP + dethiobiotin => CO2 + ATP + 7,8-diaminononanoate  (cytoplasm)
   Genes: BIO4 [YNR057C]

1743. r_0230_forward
   H+ + ATP + biotin => diphosphate + biotinyl-5'-AMP  (cytoplasm)
   Genes: BPL1 [YDL141W]

1744. YBR256C Misfolding degradation (YBR256C_degradation_misfolding_cytoplasm)
   YBR256C_misfolding => YBR256C_subunit  (cytoplasm)

1745. biosynthesis of YDR019C Peptide (YDR019C_translation)
   1607 H2O + 805 ATP + 802 GTP + 5 Ala-tRNA(GCA) + 5 Ala-tRNA(GCC) + 5 Ala-tRNA(GCG) + 12 Ala-tRNA(GCU) + 8 Arg-tRNA(AGA) + Arg-tRNA(CGU) + 8 Asn-tRNA(AAC) + 12 Asn-tRNA(AAU) + 9 Asp-tRNA(GAC) + 11 Asp-tRNA(GAU) + 10 Gln-tRNA(CAA) + 6 Gln-tRNA(CAG) + 13 Glu-tRNA(GAA) + 9 Glu-tRNA(GAG) + 6 Gly-tRNA(GGC) + 4 Gly-tRNA(GGG) + 13 Gly-tRNA(GGU) + 2 His-tRNA(CAC) + 9 His-tRNA(CAU) + 3 Ile-tRNA(AUA) + 8 Ile-tRNA(AUC) + 9 Ile-tRNA(AUU) + 7 Leu-tRNA(CUA) + Leu-tRNA(CUC) + 2 Leu-tRNA(CUG) + 7 Leu-tRNA(CUU) + 13 Leu-tRNA(UUA) + 13 Leu-tRNA(UUG) + 16 Lys-tRNA(AAA) + 18 Lys-tRNA(AAG) + Met1-tRNA(AUG1) + 7 Met2-tRNA(AUG) + 8 Phe-tRNA(UUC) + 9 Phe-tRNA(UUU) + 7 Pro-tRNA(CCA) + 4 Pro-tRNA(CCC) + 6 Pro-tRNA(CCU) + 2 Ser-tRNA(AGC) + 9 Ser-tRNA(UCA) + Ser-tRNA(UCC) + 7 Ser-tRNA(UCU) + 8 Thr-tRNA(ACA) + 5 Thr-tRNA(ACC) + 7 Thr-tRNA(ACU) + 4 Trp-tRNA(UGG) + 9 Tyr-tRNA(UAC) + 6 Tyr-tRNA(UAU) + 10 Val-tRNA(GUA) + 3 Val-tRNA(GUC) + 7 Val-tRNA(GUG) + 8 Val-tRNA(GUU) + 4 Arg-tRNA(AGG) + 3 Cys-tRNA(UGU) + 10 Gly-tRNA(GGA) + Pro-tRNA(CCG) + 5 Ser-tRNA(AGU) + 3 Thr-tRNA(ACG) + Arg-tRNA(CGA) => 1607 H+ + 1607 phosphate + 805 ADP + 802 GDP + 16 tRNA(AAA) + 8 tRNA(AAC) + 18 tRNA(AAG) + 12 tRNA(AAU) + 8 tRNA(ACA) + 5 tRNA(ACC) + 7 tRNA(ACU) + 8 tRNA(AGA) + 2 tRNA(AGC) + 3 tRNA(AUA) + 8 tRNA(AUC) + 7 tRNA(AUG) + tRNA(AUG1) + 9 tRNA(AUU) + 10 tRNA(CAA) + 2 tRNA(CAC) + 6 tRNA(CAG) + 9 tRNA(CAU) + 7 tRNA(CCA) + 4 tRNA(CCC) + 6 tRNA(CCU) + tRNA(CGU) + 7 tRNA(CUA) + tRNA(CUC) + 2 tRNA(CUG) + 7 tRNA(CUU) + 13 tRNA(GAA) + 9 tRNA(GAC) + 9 tRNA(GAG) + 11 tRNA(GAU) + 5 tRNA(GCA) + 5 tRNA(GCC) + 5 tRNA(GCG) + 12 tRNA(GCU) + 6 tRNA(GGC) + 4 tRNA(GGG) + 13 tRNA(GGU) + 10 tRNA(GUA) + 3 tRNA(GUC) + 7 tRNA(GUG) + 8 tRNA(GUU) + 9 tRNA(UAC) + 6 tRNA(UAU) + 9 tRNA(UCA) + tRNA(UCC) + 7 tRNA(UCU) + 4 tRNA(UGG) + 13 tRNA(UUA) + 8 tRNA(UUC) + 13 tRNA(UUG) + 9 tRNA(UUU) + 3 tRNA(ACG) + 4 tRNA(AGG) + 5 tRNA(AGU) + tRNA(CCG) + 10 tRNA(GGA) + 3 tRNA(UGU) + tRNA(CGA) + YDR019C_peptide  (cytoplasm)
   Genes: Ribosome

1746. biosynthesis of YDR046C Peptide (YDR046C_translation)
   2544 H2O + 1334 ATP + 1210 GTP + 15 Ala-tRNA(GCA) + 15 Ala-tRNA(GCC) + 5 Ala-tRNA(GCG) + 10 Ala-tRNA(GCU) + 14 Arg-tRNA(AGA) + 3 Arg-tRNA(CGU) + 10 Asn-tRNA(AAC) + 19 Asn-tRNA(AAU) + 12 Asp-tRNA(GAC) + 8 Asp-tRNA(GAU) + 7 Gln-tRNA(CAA) + 6 Gln-tRNA(CAG) + 19 Glu-tRNA(GAA) + 10 Glu-tRNA(GAG) + 11 Gly-tRNA(GGC) + 8 Gly-tRNA(GGG) + 21 Gly-tRNA(GGU) + 7 His-tRNA(CAC) + 4 His-tRNA(CAU) + 10 Ile-tRNA(AUA) + 11 Ile-tRNA(AUC) + 23 Ile-tRNA(AUU) + 6 Leu-tRNA(CUA) + 4 Leu-tRNA(CUG) + 10 Leu-tRNA(CUU) + 15 Leu-tRNA(UUA) + 17 Leu-tRNA(UUG) + 16 Lys-tRNA(AAA) + 12 Lys-tRNA(AAG) + Met1-tRNA(AUG1) + 20 Met2-tRNA(AUG) + 22 Phe-tRNA(UUC) + 21 Phe-tRNA(UUU) + 6 Pro-tRNA(CCA) + Pro-tRNA(CCC) + 7 Pro-tRNA(CCU) + 2 Ser-tRNA(AGC) + 16 Ser-tRNA(UCA) + 10 Ser-tRNA(UCC) + 2 Ser-tRNA(UCG) + 18 Ser-tRNA(UCU) + 10 Thr-tRNA(ACA) + 5 Thr-tRNA(ACC) + 7 Thr-tRNA(ACU) + 10 Trp-tRNA(UGG) + 9 Tyr-tRNA(UAC) + 18 Tyr-tRNA(UAU) + 8 Val-tRNA(GUA) + 20 Val-tRNA(GUC) + 5 Val-tRNA(GUG) + 17 Val-tRNA(GUU) + 5 Arg-tRNA(AGG) + 2 Arg-tRNA(CGC) + 2 Cys-tRNA(UGC) + 7 Cys-tRNA(UGU) + 8 Gly-tRNA(GGA) + 6 Pro-tRNA(CCG) + 5 Ser-tRNA(AGU) + 5 Thr-tRNA(ACG) + Arg-tRNA(CGA) => 2544 H+ + 2544 phosphate + 1334 ADP + 1210 GDP + 16 tRNA(AAA) + 10 tRNA(AAC) + 12 tRNA(AAG) + 19 tRNA(AAU) + 10 tRNA(ACA) + 5 tRNA(ACC) + 7 tRNA(ACU) + 14 tRNA(AGA) + 2 tRNA(AGC) + 10 tRNA(AUA) + 11 tRNA(AUC) + 20 tRNA(AUG) + tRNA(AUG1) + 23 tRNA(AUU) + 7 tRNA(CAA) + 7 tRNA(CAC) + 6 tRNA(CAG) + 4 tRNA(CAU) + 6 tRNA(CCA) + tRNA(CCC) + 7 tRNA(CCU) + 3 tRNA(CGU) + 6 tRNA(CUA) + 4 tRNA(CUG) + 10 tRNA(CUU) + 19 tRNA(GAA) + 12 tRNA(GAC) + 10 tRNA(GAG) + 8 tRNA(GAU) + 15 tRNA(GCA) + 15 tRNA(GCC) + 5 tRNA(GCG) + 10 tRNA(GCU) + 11 tRNA(GGC) + 8 tRNA(GGG) + 21 tRNA(GGU) + 8 tRNA(GUA) + 20 tRNA(GUC) + 5 tRNA(GUG) + 17 tRNA(GUU) + 9 tRNA(UAC) + 18 tRNA(UAU) + 16 tRNA(UCA) + 10 tRNA(UCC) + 2 tRNA(UCG) + 18 tRNA(UCU) + 10 tRNA(UGG) + 15 tRNA(UUA) + 22 tRNA(UUC) + 17 tRNA(UUG) + 21 tRNA(UUU) + 5 tRNA(ACG) + 5 tRNA(AGG) + 5 tRNA(AGU) + 6 tRNA(CCG) + 2 tRNA(CGC) + 8 tRNA(GGA) + 2 tRNA(UGC) + 7 tRNA(UGU) + tRNA(CGA) + YDR046C_peptide  (cytoplasm)
   Genes: Ribosome

1747. YDR046C folding (YDR046C_folding_cytoplasm)
   YDR046C_peptide => YDR046C_folding  (cytoplasm)

1748. YDR046C Misfolding (YDR046C_misfolding_cytoplasm)
   YDR046C_folding => YDR046C_misfolding  (cytoplasm)

1749. YDR046C refolding (YDR046C_refolding_cytoplasm)
   YDR046C_misfolding => YDR046C_folding  (cytoplasm)

1750. YDR046C complex formation from its foldings (YDR046C_complex_formation_cytoplasm)
   YDR046C_folding => YDR046C_complex  (cytoplasm)

1751. YDR046C complex degradation_cytoplasm (YDR046C_complex_degradation_cytoplasm)
   YDR046C_complex => YDR046C_subunit  (cytoplasm)

1752. degradation of YDR046C Peptide (YDR046C_subunit_degradation)
   785 H2O + 785 ATP + YDR046C_subunit => 785 H+ + 785 phosphate + 29 L-glutamate + 21 L-methionine + 45 L-alanine + 13 L-glutamine + 785 ADP + 20 L-aspartate + 48 L-glycine + 25 L-arginine + 29 L-asparagine + 53 L-serine + 9 L-cysteine + 11 L-histidine + 44 L-isoleucine + 20 L-proline + 27 L-threonine + 10 L-tryptophan + 27 L-tyrosine + 52 L-leucine + 28 L-lysine + 43 L-phenylalanine + 50 L-valine  (cytoplasm)
   Genes: Proteasome

1753. YDR046C Misfolding degradation (YDR046C_degradation_misfolding_cytoplasm)
   YDR046C_misfolding => YDR046C_subunit  (cytoplasm)

1754. biosynthesis of YDR058C Peptide (YDR058C_translation)
   1357 H2O + 703 ATP + 654 GTP + 4 Ala-tRNA(GCA) + 2 Ala-tRNA(GCC) + Ala-tRNA(GCG) + 3 Ala-tRNA(GCU) + 4 Arg-tRNA(AGA) + Arg-tRNA(CGU) + 3 Asn-tRNA(AAC) + 21 Asn-tRNA(AAU) + 9 Asp-tRNA(GAC) + 15 Asp-tRNA(GAU) + 3 Gln-tRNA(CAA) + 4 Gln-tRNA(CAG) + 9 Glu-tRNA(GAA) + 4 Glu-tRNA(GAG) + 2 Gly-tRNA(GGC) + 3 Gly-tRNA(GGG) + 5 Gly-tRNA(GGU) + His-tRNA(CAC) + 6 His-tRNA(CAU) + 10 Ile-tRNA(AUA) + 7 Ile-tRNA(AUC) + 8 Ile-tRNA(AUU) + 7 Leu-tRNA(CUA) + Leu-tRNA(CUC) + 3 Leu-tRNA(CUG) + 3 Leu-tRNA(CUU) + 5 Leu-tRNA(UUA) + 10 Leu-tRNA(UUG) + 18 Lys-tRNA(AAA) + 14 Lys-tRNA(AAG) + Met1-tRNA(AUG1) + 7 Met2-tRNA(AUG) + 4 Phe-tRNA(UUC) + 12 Phe-tRNA(UUU) + 6 Pro-tRNA(CCA) + 3 Pro-tRNA(CCC) + 4 Pro-tRNA(CCU) + 3 Ser-tRNA(AGC) + 5 Ser-tRNA(UCA) + 3 Ser-tRNA(UCC) + 4 Ser-tRNA(UCG) + 4 Ser-tRNA(UCU) + 2 Thr-tRNA(ACA) + 5 Thr-tRNA(ACC) + 9 Thr-tRNA(ACU) + 6 Trp-tRNA(UGG) + 8 Tyr-tRNA(UAC) + 7 Tyr-tRNA(UAU) + 7 Val-tRNA(GUA) + 6 Val-tRNA(GUC) + Val-tRNA(GUG) + 7 Val-tRNA(GUU) + 3 Arg-tRNA(AGG) + 5 Cys-tRNA(UGC) + 3 Cys-tRNA(UGU) + 6 Gly-tRNA(GGA) + 5 Ser-tRNA(AGU) + 2 Thr-tRNA(ACG) + 2 Arg-tRNA(CGA) => 1357 H+ + 1357 phosphate + 703 ADP + 654 GDP + 18 tRNA(AAA) + 3 tRNA(AAC) + 14 tRNA(AAG) + 21 tRNA(AAU) + 2 tRNA(ACA) + 5 tRNA(ACC) + 9 tRNA(ACU) + 4 tRNA(AGA) + 3 tRNA(AGC) + 10 tRNA(AUA) + 7 tRNA(AUC) + 7 tRNA(AUG) + tRNA(AUG1) + 8 tRNA(AUU) + 3 tRNA(CAA) + tRNA(CAC) + 4 tRNA(CAG) + 6 tRNA(CAU) + 6 tRNA(CCA) + 3 tRNA(CCC) + 4 tRNA(CCU) + tRNA(CGU) + 7 tRNA(CUA) + tRNA(CUC) + 3 tRNA(CUG) + 3 tRNA(CUU) + 9 tRNA(GAA) + 9 tRNA(GAC) + 4 tRNA(GAG) + 15 tRNA(GAU) + 4 tRNA(GCA) + 2 tRNA(GCC) + tRNA(GCG) + 3 tRNA(GCU) + 2 tRNA(GGC) + 3 tRNA(GGG) + 5 tRNA(GGU) + 7 tRNA(GUA) + 6 tRNA(GUC) + tRNA(GUG) + 7 tRNA(GUU) + 8 tRNA(UAC) + 7 tRNA(UAU) + 5 tRNA(UCA) + 3 tRNA(UCC) + 4 tRNA(UCG) + 4 tRNA(UCU) + 6 tRNA(UGG) + 5 tRNA(UUA) + 4 tRNA(UUC) + 10 tRNA(UUG) + 12 tRNA(UUU) + 2 tRNA(ACG) + 3 tRNA(AGG) + 5 tRNA(AGU) + 6 tRNA(GGA) + 5 tRNA(UGC) + 3 tRNA(UGU) + 2 tRNA(CGA) + YDR058C_peptide  (cytoplasm)
   Genes: Ribosome

1755. biosynthesis of YDR062W Peptide (YDR062W_translation)
   3029 H2O + 1905 ATP + 1124 GTP + 9 Ala-tRNA(GCA) + 5 Ala-tRNA(GCC) + 17 Ala-tRNA(GCU) + 17 Arg-tRNA(AGA) + 9 Arg-tRNA(CGU) + 8 Asn-tRNA(AAC) + 11 Asn-tRNA(AAU) + 13 Asp-tRNA(GAC) + 20 Asp-tRNA(GAU) + 16 Gln-tRNA(CAA) + Gln-tRNA(CAG) + 19 Glu-tRNA(GAA) + 10 Glu-tRNA(GAG) + 6 Gly-tRNA(GGC) + 4 Gly-tRNA(GGG) + 29 Gly-tRNA(GGU) + 3 His-tRNA(CAC) + 9 His-tRNA(CAU) + 8 Ile-tRNA(AUA) + 10 Ile-tRNA(AUC) + 21 Ile-tRNA(AUU) + 6 Leu-tRNA(CUA) + 2 Leu-tRNA(CUC) + 8 Leu-tRNA(CUG) + 4 Leu-tRNA(CUU) + 20 Leu-tRNA(UUA) + 18 Leu-tRNA(UUG) + 17 Lys-tRNA(AAA) + 16 Lys-tRNA(AAG) + Met1-tRNA(AUG1) + 13 Met2-tRNA(AUG) + 9 Phe-tRNA(UUC) + 15 Phe-tRNA(UUU) + 11 Pro-tRNA(CCA) + 7 Pro-tRNA(CCC) + 9 Pro-tRNA(CCU) + 11 Ser-tRNA(UCA) + 5 Ser-tRNA(UCC) + 3 Ser-tRNA(UCG) + 13 Ser-tRNA(UCU) + 8 Thr-tRNA(ACA) + 9 Thr-tRNA(ACC) + 12 Thr-tRNA(ACU) + 4 Trp-tRNA(UGG) + 6 Tyr-tRNA(UAC) + 20 Tyr-tRNA(UAU) + 2 Val-tRNA(GUA) + 6 Val-tRNA(GUC) + 6 Val-tRNA(GUG) + 20 Val-tRNA(GUU) + 5 Arg-tRNA(AGG) + Arg-tRNA(CGC) + Arg-tRNA(CGG) + 4 Cys-tRNA(UGC) + 10 Cys-tRNA(UGU) + 2 Gly-tRNA(GGA) + 3 Pro-tRNA(CCG) + 8 Ser-tRNA(AGU) + Arg-tRNA(CGA) => 3029 H+ + 3029 phosphate + 1905 ADP + 1124 GDP + 17 tRNA(AAA) + 8 tRNA(AAC) + 16 tRNA(AAG) + 11 tRNA(AAU) + 8 tRNA(ACA) + 9 tRNA(ACC) + 12 tRNA(ACU) + 17 tRNA(AGA) + 8 tRNA(AUA) + 10 tRNA(AUC) + 13 tRNA(AUG) + tRNA(AUG1) + 21 tRNA(AUU) + 16 tRNA(CAA) + 3 tRNA(CAC) + tRNA(CAG) + 9 tRNA(CAU) + 11 tRNA(CCA) + 7 tRNA(CCC) + 9 tRNA(CCU) + 9 tRNA(CGU) + 6 tRNA(CUA) + 2 tRNA(CUC) + 8 tRNA(CUG) + 4 tRNA(CUU) + 19 tRNA(GAA) + 13 tRNA(GAC) + 10 tRNA(GAG) + 20 tRNA(GAU) + 9 tRNA(GCA) + 5 tRNA(GCC) + 17 tRNA(GCU) + 6 tRNA(GGC) + 4 tRNA(GGG) + 29 tRNA(GGU) + 2 tRNA(GUA) + 6 tRNA(GUC) + 6 tRNA(GUG) + 20 tRNA(GUU) + 6 tRNA(UAC) + 20 tRNA(UAU) + 11 tRNA(UCA) + 5 tRNA(UCC) + 3 tRNA(UCG) + 13 tRNA(UCU) + 4 tRNA(UGG) + 20 tRNA(UUA) + 9 tRNA(UUC) + 18 tRNA(UUG) + 15 tRNA(UUU) + 5 tRNA(AGG) + 8 tRNA(AGU) + 3 tRNA(CCG) + tRNA(CGC) + tRNA(CGG) + 2 tRNA(GGA) + 4 tRNA(UGC) + 10 tRNA(UGU) + tRNA(CGA) + YDR062W_peptide  (cytoplasm)
   Genes: Ribosome

1756. biosynthesis of YDR074W Peptide (YDR074W_translation)
   3955 H2O + 2161 ATP + 1794 GTP + 13 Ala-tRNA(GCA) + 9 Ala-tRNA(GCC) + 4 Ala-tRNA(GCG) + 18 Ala-tRNA(GCU) + 28 Arg-tRNA(AGA) + 9 Arg-tRNA(CGU) + 22 Asn-tRNA(AAC) + 28 Asn-tRNA(AAU) + 22 Asp-tRNA(GAC) + 37 Asp-tRNA(GAU) + 33 Gln-tRNA(CAA) + 12 Gln-tRNA(CAG) + 43 Glu-tRNA(GAA) + 10 Glu-tRNA(GAG) + 7 Gly-tRNA(GGC) + 3 Gly-tRNA(GGG) + 25 Gly-tRNA(GGU) + 4 His-tRNA(CAC) + 14 His-tRNA(CAU) + 7 Ile-tRNA(AUA) + 20 Ile-tRNA(AUC) + 17 Ile-tRNA(AUU) + 14 Leu-tRNA(CUA) + 3 Leu-tRNA(CUC) + 10 Leu-tRNA(CUG) + 10 Leu-tRNA(CUU) + 23 Leu-tRNA(UUA) + 28 Leu-tRNA(UUG) + 49 Lys-tRNA(AAA) + 25 Lys-tRNA(AAG) + Met1-tRNA(AUG1) + 17 Met2-tRNA(AUG) + 15 Phe-tRNA(UUC) + 18 Phe-tRNA(UUU) + 17 Pro-tRNA(CCA) + 5 Pro-tRNA(CCC) + 15 Pro-tRNA(CCU) + 4 Ser-tRNA(AGC) + 7 Ser-tRNA(UCA) + 12 Ser-tRNA(UCC) + 6 Ser-tRNA(UCG) + 24 Ser-tRNA(UCU) + 9 Thr-tRNA(ACA) + 18 Thr-tRNA(ACC) + 24 Thr-tRNA(ACU) + 21 Trp-tRNA(UGG) + 20 Tyr-tRNA(UAC) + 13 Tyr-tRNA(UAU) + 9 Val-tRNA(GUA) + 24 Val-tRNA(GUC) + 7 Val-tRNA(GUG) + 23 Val-tRNA(GUU) + 3 Arg-tRNA(AGG) + 2 Arg-tRNA(CGC) + 2 Cys-tRNA(UGC) + 9 Cys-tRNA(UGU) + 6 Gly-tRNA(GGA) + 14 Ser-tRNA(AGU) + 3 Thr-tRNA(ACG) + Arg-tRNA(CGA) => 3955 H+ + 3955 phosphate + 2161 ADP + 1794 GDP + 49 tRNA(AAA) + 22 tRNA(AAC) + 25 tRNA(AAG) + 28 tRNA(AAU) + 9 tRNA(ACA) + 18 tRNA(ACC) + 24 tRNA(ACU) + 28 tRNA(AGA) + 4 tRNA(AGC) + 7 tRNA(AUA) + 20 tRNA(AUC) + 17 tRNA(AUG) + tRNA(AUG1) + 17 tRNA(AUU) + 33 tRNA(CAA) + 4 tRNA(CAC) + 12 tRNA(CAG) + 14 tRNA(CAU) + 17 tRNA(CCA) + 5 tRNA(CCC) + 15 tRNA(CCU) + 9 tRNA(CGU) + 14 tRNA(CUA) + 3 tRNA(CUC) + 10 tRNA(CUG) + 10 tRNA(CUU) + 43 tRNA(GAA) + 22 tRNA(GAC) + 10 tRNA(GAG) + 37 tRNA(GAU) + 13 tRNA(GCA) + 9 tRNA(GCC) + 4 tRNA(GCG) + 18 tRNA(GCU) + 7 tRNA(GGC) + 3 tRNA(GGG) + 25 tRNA(GGU) + 9 tRNA(GUA) + 24 tRNA(GUC) + 7 tRNA(GUG) + 23 tRNA(GUU) + 20 tRNA(UAC) + 13 tRNA(UAU) + 7 tRNA(UCA) + 12 tRNA(UCC) + 6 tRNA(UCG) + 24 tRNA(UCU) + 21 tRNA(UGG) + 23 tRNA(UUA) + 15 tRNA(UUC) + 28 tRNA(UUG) + 18 tRNA(UUU) + 3 tRNA(ACG) + 3 tRNA(AGG) + 14 tRNA(AGU) + 2 tRNA(CGC) + 6 tRNA(GGA) + 2 tRNA(UGC) + 9 tRNA(UGU) + tRNA(CGA) + YDR074W_peptide  (cytoplasm)
   Genes: Ribosome

1757. YDR074W folding (YDR074W_folding_cytoplasm)
   YDR074W_peptide => YDR074W_folding  (cytoplasm)

1758. YDR074W Misfolding (YDR074W_misfolding_cytoplasm)
   YDR074W_folding => YDR074W_misfolding  (cytoplasm)

1759. YDR074W refolding (YDR074W_refolding_cytoplasm)
   YDR074W_misfolding => YDR074W_folding  (cytoplasm)

1760. YBR126C_YDR074W_YML100W complex formation from its foldings (YBR126C_YDR074W_YML100W_complex_formation_cytoplasm)
   YBR126C_folding + YDR074W_folding + YML100W_folding => YBR126C YDR074W YML100W complex  (cytoplasm)

1761. YBR126C_YDR074W_YML100W complex degradation_cytoplasm (YBR126C_YDR074W_YML100W_complex_degradation_cytoplasm)
   YBR126C YDR074W YML100W complex => YBR126C_subunit + YDR074W_subunit + YML100W_subunit  (cytoplasm)

1762. degradation of YBR126C Peptide (YBR126C_subunit_degradation)
   643 H2O + 643 ATP + YBR126C_subunit => 643 H+ + 643 phosphate + 35 L-glutamate + 8 L-methionine + 23 L-alanine + 18 L-glutamine + 643 ADP + 24 L-aspartate + 31 L-glycine + 15 L-arginine + 30 L-asparagine + 39 L-serine + 4 L-cysteine + 15 L-histidine + 30 L-isoleucine + 19 L-proline + 26 L-threonine + 10 L-tryptophan + 21 L-tyrosine + 46 L-leucine + 32 L-lysine + 24 L-phenylalanine + 45 L-valine  (cytoplasm)
   Genes: Proteasome

1763. degradation of YDR074W Peptide (YDR074W_subunit_degradation)
   1164 H2O + 1164 ATP + YDR074W_subunit => 1164 H+ + 1164 phosphate + 53 L-glutamate + 18 L-methionine + 44 L-alanine + 45 L-glutamine + 1164 ADP + 59 L-aspartate + 41 L-glycine + 43 L-arginine + 50 L-asparagine + 67 L-serine + 11 L-cysteine + 18 L-histidine + 44 L-isoleucine + 37 L-proline + 54 L-threonine + 21 L-tryptophan + 33 L-tyrosine + 88 L-leucine + 74 L-lysine + 33 L-phenylalanine + 63 L-valine  (cytoplasm)
   Genes: Proteasome

1764. degradation of YML100W Peptide (YML100W_subunit_degradation)
   1427 H2O + 1427 ATP + YML100W_subunit => 1427 H+ + 1427 phosphate + 55 L-glutamate + 21 L-methionine + 69 L-alanine + 61 L-glutamine + 1427 ADP + 68 L-aspartate + 44 L-glycine + 46 L-arginine + 70 L-asparagine + 121 L-serine + 7 L-cysteine + 27 L-histidine + 79 L-isoleucine + 58 L-proline + 58 L-threonine + 13 L-tryptophan + 31 L-tyrosine + 94 L-leucine + 65 L-lysine + 43 L-phenylalanine + 68 L-valine  (cytoplasm)
   Genes: Proteasome

1765. YBR126C_YDR074W_YMR261C complex formation from its foldings (YBR126C_YDR074W_YMR261C_complex_formation_cytoplasm)
   YBR126C_folding + YDR074W_folding + YMR261C_folding => YBR126C YDR074W YMR261C complex  (cytoplasm)

1766. YBR126C_YDR074W_YMR261C complex degradation_cytoplasm (YBR126C_YDR074W_YMR261C_complex_degradation_cytoplasm)
   YBR126C YDR074W YMR261C complex => YBR126C_subunit + YDR074W_subunit + YMR261C_subunit  (cytoplasm)

1767. degradation of YMR261C Peptide (YMR261C_subunit_degradation)
   1370 H2O + 1370 ATP + YMR261C_subunit => 1370 H+ + 1370 phosphate + 71 L-glutamate + 20 L-methionine + 66 L-alanine + 40 L-glutamine + 1370 ADP + 57 L-aspartate + 40 L-glycine + 43 L-arginine + 68 L-asparagine + 122 L-serine + 13 L-cysteine + 29 L-histidine + 68 L-isoleucine + 46 L-proline + 45 L-threonine + 13 L-tryptophan + 36 L-tyrosine + 81 L-leucine + 67 L-lysine + 50 L-phenylalanine + 79 L-valine  (cytoplasm)
   Genes: Proteasome

1768. YDR074W Misfolding degradation (YDR074W_degradation_misfolding_cytoplasm)
   YDR074W_misfolding => YDR074W_subunit  (cytoplasm)

1769. biosynthesis of YDR127W Peptide (YDR127W_translation)
   6449 H2O + 3271 ATP + 3178 GTP + 28 Ala-tRNA(GCA) + 31 Ala-tRNA(GCC) + 6 Ala-tRNA(GCG) + 48 Ala-tRNA(GCU) + 31 Arg-tRNA(AGA) + 16 Arg-tRNA(CGU) + 34 Asn-tRNA(AAC) + 37 Asn-tRNA(AAU) + 27 Asp-tRNA(GAC) + 54 Asp-tRNA(GAU) + 34 Gln-tRNA(CAA) + 10 Gln-tRNA(CAG) + 72 Glu-tRNA(GAA) + 38 Glu-tRNA(GAG) + 17 Gly-tRNA(GGC) + 6 Gly-tRNA(GGG) + 73 Gly-tRNA(GGU) + 11 His-tRNA(CAC) + 27 His-tRNA(CAU) + 17 Ile-tRNA(AUA) + 23 Ile-tRNA(AUC) + 66 Ile-tRNA(AUU) + 15 Leu-tRNA(CUA) + 4 Leu-tRNA(CUC) + 9 Leu-tRNA(CUG) + 17 Leu-tRNA(CUU) + 57 Leu-tRNA(UUA) + 44 Leu-tRNA(UUG) + 66 Lys-tRNA(AAA) + 46 Lys-tRNA(AAG) + Met1-tRNA(AUG1) + 30 Met2-tRNA(AUG) + 29 Phe-tRNA(UUC) + 32 Phe-tRNA(UUU) + 31 Pro-tRNA(CCA) + 5 Pro-tRNA(CCC) + 33 Pro-tRNA(CCU) + 8 Ser-tRNA(AGC) + 17 Ser-tRNA(UCA) + 26 Ser-tRNA(UCC) + 14 Ser-tRNA(UCG) + 32 Ser-tRNA(UCU) + 33 Thr-tRNA(ACA) + 20 Thr-tRNA(ACC) + 46 Thr-tRNA(ACU) + 17 Trp-tRNA(UGG) + 22 Tyr-tRNA(UAC) + 23 Tyr-tRNA(UAU) + 21 Val-tRNA(GUA) + 25 Val-tRNA(GUC) + 18 Val-tRNA(GUG) + 67 Val-tRNA(GUU) + 5 Arg-tRNA(AGG) + 8 Cys-tRNA(UGC) + 15 Cys-tRNA(UGU) + 17 Gly-tRNA(GGA) + 19 Ser-tRNA(AGU) + 9 Thr-tRNA(ACG) + Arg-tRNA(CGA) => 6449 H+ + 6449 phosphate + 3271 ADP + 3178 GDP + 66 tRNA(AAA) + 34 tRNA(AAC) + 46 tRNA(AAG) + 37 tRNA(AAU) + 33 tRNA(ACA) + 20 tRNA(ACC) + 46 tRNA(ACU) + 31 tRNA(AGA) + 8 tRNA(AGC) + 17 tRNA(AUA) + 23 tRNA(AUC) + 30 tRNA(AUG) + tRNA(AUG1) + 66 tRNA(AUU) + 34 tRNA(CAA) + 11 tRNA(CAC) + 10 tRNA(CAG) + 27 tRNA(CAU) + 31 tRNA(CCA) + 5 tRNA(CCC) + 33 tRNA(CCU) + 16 tRNA(CGU) + 15 tRNA(CUA) + 4 tRNA(CUC) + 9 tRNA(CUG) + 17 tRNA(CUU) + 72 tRNA(GAA) + 27 tRNA(GAC) + 38 tRNA(GAG) + 54 tRNA(GAU) + 28 tRNA(GCA) + 31 tRNA(GCC) + 6 tRNA(GCG) + 48 tRNA(GCU) + 17 tRNA(GGC) + 6 tRNA(GGG) + 73 tRNA(GGU) + 21 tRNA(GUA) + 25 tRNA(GUC) + 18 tRNA(GUG) + 67 tRNA(GUU) + 22 tRNA(UAC) + 23 tRNA(UAU) + 17 tRNA(UCA) + 26 tRNA(UCC) + 14 tRNA(UCG) + 32 tRNA(UCU) + 17 tRNA(UGG) + 57 tRNA(UUA) + 29 tRNA(UUC) + 44 tRNA(UUG) + 32 tRNA(UUU) + 9 tRNA(ACG) + 5 tRNA(AGG) + 19 tRNA(AGU) + 17 tRNA(GGA) + 8 tRNA(UGC) + 15 tRNA(UGU) + tRNA(CGA) + YDR127W_peptide  (cytoplasm)
   Genes: Ribosome

1770. YDR127W folding (YDR127W_folding_cytoplasm)
   YDR127W_peptide => YDR127W_folding  (cytoplasm)

1771. YDR127W Misfolding (YDR127W_misfolding_cytoplasm)
   YDR127W_folding => YDR127W_misfolding  (cytoplasm)

1772. YDR127W refolding (YDR127W_refolding_cytoplasm)
   YDR127W_misfolding => YDR127W_folding  (cytoplasm)

1773. YDR127W complex formation from its foldings (YDR127W_complex_formation_cytoplasm)
   2 YDR127W_folding => YDR127W_complex  (cytoplasm)

1774. YDR127W complex degradation_cytoplasm (YDR127W_complex_degradation_cytoplasm)
   YDR127W_complex => 2 YDR127W_subunit  (cytoplasm)